. (ModelSEED/MicrobiomeNotebooks): Phenylalanine, tyrosine and tryptophan biosynthesis
Organism: Phocaeicola coprocola DSM 17136
19 reactions and 17 genes.
The model file names no subsystems; reactions are grouped by the subsystem or pathway that their identifiers have in BiGG, VMH, KEGG or MetaCyc, so a group may be only a fragment of its pathway.

- ATP + Shikimate → ADP + H+ + 3-phosphoshikimate in the cytosol. ATP:shikimate 3-phosphotransferase (EC 2.7.1.71), encoded by LBKKEJ_03235.
- Phosphoenolpyruvate + 3-phosphoshikimate ⇌ Phosphate + 5-O--1-Carboxyvinyl-3-phosphoshikimate in the cytosol. Phosphoenolpyruvate:3-phosphoshikimate 5-O-(1-carboxyvinyl)-transferase (EC 2.5.1.19), encoded by LBKKEJ_00685.
- 5-O--1-Carboxyvinyl-3-phosphoshikimate → Phosphate + Chorismate in the cytosol. 5-O-(1-Carboxyvinyl)-3-phosphoshikimate phosphate-lyase (chorismate-forming) (EC 4.2.3.5), encoded by LBKKEJ_17275.
- L-Glutamine + Chorismate → Pyruvate + L-Glutamate + H+ + Anthranilate in the cytosol. Chorismate pyruvate-lyase (amino-accepting) (EC 4.1.3.27), encoded by LBKKEJ_10825 and LBKKEJ_10830.
- Anthranilate + PRPP → PPi + H+ + N-5-phosphoribosyl-anthranilate in the cytosol. N-(5-Phospho-D-ribosyl)anthranilate:pyrophosphate phosphoribosyl-transferase (EC 2.4.2.18), encoded by LBKKEJ_10820.
- N-5-phosphoribosyl-anthranilate ⇌ 1-(2-carboxyphenylamino)-1-deoxyribulose 5-phosphate in the cytosol. N-(5-Phospho-beta-D-ribosyl)anthranilate ketol-isomerase (EC 5.3.1.24), encoded by LBKKEJ_10810.
- H+ + 1-(2-carboxyphenylamino)-1-deoxyribulose 5-phosphate → H2O + CO2 + Indoleglycerol phosphate in the cytosol. 1-(2-Carboxyphenylamino)-1-deoxy-D-ribulose-5-phosphate carboxy-lyase(cyclizing) (EC 4.1.1.48), encoded by LBKKEJ_10815.
- Indoleglycerol phosphate ⇌ Glyceraldehyde3-phosphate + indol in the cytosol. (1S,2R)-1-C-(indol-3-yl)glycerol 3-phosphate D-glyceraldehyde-3-phosphate-lyase (EC 4.1.2.8, 4.2.1.20), encoded by LBKKEJ_10805 and LBKKEJ_10835.
- L-Serine + indol → H2O + L-Tryptophan in the cytosol. L-serine hydro-lyase (adding indole; L-tryptophan-forming) (EC 4.2.1.122, 4.2.1.20), encoded by LBKKEJ_10805 and LBKKEJ_10835.
- Chorismate → Prephenate in the cytosol. Chorismate pyruvatemutase (EC 5.4.99.5), encoded by LBKKEJ_08730 or LBKKEJ_08720.
- NAD + Prephenate → NADH + CO2 + p-hydroxyphenylpyruvate in the cytosol. Prephenate:NAD+ oxidoreductase(decarboxylating) (EC 1.3.1.12), encoded by LBKKEJ_08715 or LBKKEJ_00685.
- NADP + Prephenate → NADPH + CO2 + p-hydroxyphenylpyruvate in the cytosol. Prephenate:NADP+ oxidoreductase(decarboxylating) (EC 1.3.1.13), encoded by LBKKEJ_08715.
- H+ + Prephenate → H2O + CO2 + Phenylpyruvate in the cytosol. prephenate hydro-lyase (decarboxylating; phenylpyruvate-forming) (EC 4.2.1.51, 4.2.1.91), encoded by LBKKEJ_08730 or LBKKEJ_08720.
- Oxaloacetate + Pretyrosine ⇌ L-Aspartate + Prephenate in the cytosol. L-arogenate:2-oxoglutarate aminotransferase (EC 2.6.1.57, 2.6.1.78), encoded by LBKKEJ_08725.
- NH3 + Chorismate → H2O + Pyruvate + H+ + Anthranilate in the cytosol. chorismate pyruvate-lyase (amino-accepting; anthranilate-forming) (EC 4.1.3.27), encoded by LBKKEJ_10825 and LBKKEJ_10830.
- NADP + Shikimate ⇌ NADPH + H+ + 3-Dehydroshikimate in the cytosol. Shikimate:NADP+ 3-oxidoreductase (EC 1.1.1.25, 1.1.1.282), encoded by LBKKEJ_17250 or LBKKEJ_17250.
- H2O + Phosphoenolpyruvate + D-Erythrose4-phosphate → Phosphate + DAHP in the cytosol. Phosphoenolpyruvate:D-erythrose-4-phosphate C-(1-carboxyvinyl)transferase (phosphate hydrolysing, 2-carboxy-2-oxoethyl-forming) (EC 2.5.1.54, 4.1.2.15), encoded by LBKKEJ_08720.
- DAHP → Phosphate + 5-Dehydroquinate in the cytosol. 2-Dehydro-3-deoxy-D-arabino-heptonate 7-phosphate phosphate-lyase (cyclyzing) (EC 4.2.3.4), encoded by LBKKEJ_07790.
- 5-Dehydroquinate → H2O + 3-Dehydroshikimate in the cytosol. 3-Dehydroquinate hydro-lyase (EC 4.2.1.10), encoded by LBKKEJ_04070.

Genes: LBKKEJ_10805, LBKKEJ_10835, LBKKEJ_03235, LBKKEJ_08715, LBKKEJ_00685, LBKKEJ_07790, LBKKEJ_10825, LBKKEJ_10830, LBKKEJ_08730, LBKKEJ_08720, LBKKEJ_17250, LBKKEJ_17275, LBKKEJ_08725, LBKKEJ_10810, LBKKEJ_10820, LBKKEJ_04070, LBKKEJ_10815